A KEGG organism pathway
Organism: Bacillus sp. JS (Prokaryotes > Bacteria > Bacilli > Bacillus)
Projected from a reference pathway through KEGG orthologs, so not all of it need apply to this organism.

Genes
* MY9_0136: preprotein translocase subunit SecY [K03076]
* MY9_0100: preprotein translocase subunit SecE [K03073]
* MY9_3411: Preprotein translocase SecG subunit [K03075]
* MY9_2747: SecDF protein [K12257]
* MY9_2752: preprotein translocase subunit YajC [K03210]
* MY9_2408: OxaAB [K03217]
* MY9_4247: OxaA-like protein precursor [K03217]
* MY9_3577: preprotein translocase subunit SecA [K03070; EC 7.4.2.8]
* MY9_1744: signal recognition particle protein [K03106; EC 3.6.5.4]
* MY9_1741: signal recognition particle protein [K03110]
* MY9_0268: twin-arginine pre-protein translocation pathway protein [K03116]
* MY9_0662: twin-arginine pre-protein translocation pathway protein [K03116]
* MY9_1935: twin-arginine pre-protein translocation pathway protein [K03116]
* MY9_0269: twin-arginine pre-protein translocation pathway protein [K03118]
* MY9_0663: twin-arginine pre-protein translocation pathway protein [K03118]
* MY9_0418: type I signal peptidase [K03100; EC 3.4.21.89]
* MY9_1577: type I signal peptidase [K03100; EC 3.4.21.89]
* MY9_1151: signal peptidase I V [K03100; EC 3.4.21.89]
* MY9_2344: type I signal peptidase [K03100; EC 3.4.21.89]
* MY9_1691: lipoprotein signal peptidase [K03101; EC 3.4.23.36]
* MY9_2485: type I signal peptidase [K13280; EC 3.4.21.89]

Name of this pathway: Protein export - Bacillus sp. JS
KEGG pathway bjs03060
Class: Genetic Information Processing > Folding, sorting and degradation

The protein export is the active transport of proteins from the cytoplasm to the exterior of the cell, or to the periplasmic compartment in Gram-negative bacteria. The sec dependent pathway is the general protein export system that transports newly synthesized proteins into or across the cell membrane. The translocation channel is formed from a conserved trimeric membrane protein complex, called the Sec61/SecY complex. The twin-arginine translocation (Tat) pathway is another protein transport system that transports folded proteins in bacteria, archaea, and chloroplasts. Many Tat systems comprise three functionally different membrane proteins, TatA, TatB, and TatC, but TatA and TatE seem to have overlapping functions, with TatA having by far the more important role.
